0349f526-7816-4a7d-9967-1f75dd9ff00a (blhansen/GEM_method_review): Cholesterol metabolism
Organism: an organism or community that the file does not name
26 reactions and 14 genes.
The model file names no subsystems; reactions are grouped by the subsystem or pathway that their identifiers have in BiGG, VMH, KEGG or MetaCyc, so a group may be only a fragment of its pathway.

reaction | equation | compartment | EC | gene rule | PMID
DMATTx: dimethylallyltranstransferase | prenyl diphosphate(3-) + isopentenyl diphosphate(3-) -> geranyl diphosphate(3-) + diphosphate(3-) | peroxisome | 2.5.1.1 | HGNC:3631 | -
GRTTx: geranyltranstransferase | geranyl diphosphate(3-) + isopentenyl diphosphate(3-) -> 2-trans,6-trans-farnesyl diphosphate(3-) + diphosphate(3-) | peroxisome | 2.5.1.10 | HGNC:3631 | -
HMGLm: hydroxymethylglutaryl-CoA lyase | (3S)-3-hydroxy-3-methylglutaryl-CoA -> acetoacetate + acetyl-CoA(4-) | mitochondrion | 4.1.3.4 | HGNC:21359 or HGNC:5005 | -
HMGLx: hydroxymethylglutaryl-CoA lyase | (3S)-3-hydroxy-3-methylglutaryl-CoA -> acetoacetate + acetyl-CoA(4-) | peroxisome | 4.1.3.4 | HGNC:5005 | -
r0463: (S)-3-Hydroxy-3-methylglutaryl-CoA acetoacetyl-CoA-lyase (CoA-acetylating) Synthesis and degradation of ketone bodies / Valine, leucine and isoleucine degradation / Butanoate metabolism EC:2.3.3.10 | coenzyme A(4-) + proton + (3S)-3-hydroxy-3-methylglutaryl-CoA <-> acetoacetyl-CoA(4-) + acetyl-CoA(4-) + water | peroxisome | 2.3.3.10 | HGNC:5007 | -
P450SCC1m: cholesterol monooxygenase | cholesterol + proton + NADPH(4-) + dioxygen -> 20-hydroxycholesterol + water + NADP(3-) | mitochondrion | 1.14.15.6 | - | -
r0170: Farnesyl-diphosphate:farnesyl-diphosphate farnesyltransferase Biosynthesis of steroids EC:2.5.1.21 | 2 2-trans,6-trans-farnesyl diphosphate(3-) <-> presqualene diphosphate(3-) + diphosphate(3-) | endoplasmic reticulum | - | HGNC:3629 | -
r0575: Presqualene diphosphate:farnesyl-diphosphate farnesyltransferase Biosynthesis of steroids EC:2.5.1.21 | presqualene diphosphate(3-) + proton + NADPH(4-) <-> NADP(3-) + diphosphate(3-) + squalene | endoplasmic reticulum | - | HGNC:3629 | -
C3STDH1Pr: C-3 sterol dehydrogenase (4-methylzymosterol) | 4beta-methylzymosterol-4alpha-carboxylic acid + NADP(3-) -> 3-dehydro-4-methylzymosterol + carbon dioxide + proton + NADPH(4-) | endoplasmic reticulum | - | HGNC:13398 | -
C4STMO2r: C-4 methyl sterol oxidase | 3-dehydro-4-methylzymosterol + NAD(1-) + dioxygen -> carbon dioxide + proton + NADH(2-) + zymosterol intermediate 2 | endoplasmic reticulum | - | HGNC:10545 or HGNC:13398 | -
C3STKR2r: C-3 sterol keto reductase (zymosterol) | proton + NADPH(4-) + zymosterol intermediate 2 -> NADP(3-) + zymosterol | endoplasmic reticulum | - | HGNC:5213 | -
r0783: lanosterol D24-reductase Biosynthesis of steroids EC:1.3.1.72 | 5alpha-cholest-7-en-3beta-ol + NADP(3-) <-> 5alpha-cholesta-7,24-dien-3beta-ol + proton + NADPH(4-) | endoplasmic reticulum | 1.3.1.72 | HGNC:2859 | -
DHCR242r: 24-dehydrocholesterol reductase [Precursor] | 5alpha-cholesta-7,24-dien-3beta-ol + FADH2(2-) -> FAD + 5alpha-cholest-7-en-3beta-ol | endoplasmic reticulum | - | HGNC:2651 or HGNC:2859 | -
LSTO2r: Lathosterol oxidase | proton + 5alpha-cholest-7-en-3beta-ol + NADPH(4-) + dioxygen -> cholesta-5,7-dien-3beta-ol + 2 water + NADP(3-) | endoplasmic reticulum | 1.14.21.6 | HGNC:10547 or HGNC:2651 | -
DHCR72r: 7-dehydrocholesterol reductase | cholesta-5,7-dien-3beta-ol + proton + NADPH(4-) -> cholesterol + NADP(3-) | endoplasmic reticulum | 1.3.1.21 | HGNC:2860 | -
r1380: delta24-sterol reductase Biosynthesis of steroids EC:1.3.1.72 | proton + NADPH(4-) + zymosterol <-> NADP(3-) + 5alpha-cholest-8-en-3beta-ol | endoplasmic reticulum | 1.3.1.72 | HGNC:2859 | -
EBP2r: 3-beta-hydroxysteroid-delta(8),delta(7)-isomerase | 5alpha-cholest-8-en-3beta-ol -> 5alpha-cholest-7-en-3beta-ol | endoplasmic reticulum | 5.3.3.5 | HGNC:3133 | -
LSTO1r: Lathosterol oxidase | 5alpha-cholesta-7,24-dien-3beta-ol + proton + NADPH(4-) + dioxygen -> 7-dehydrodesmosterol + 2 water + NADP(3-) | endoplasmic reticulum | - | HGNC:10547 | -
DHCR71r: 7-dehydrocholesterol reductase | 7-dehydrodesmosterol + proton + NADPH(4-) -> desmosterol + NADP(3-) | endoplasmic reticulum | 1.3.1.21 | HGNC:2860 | -
DHCR243r: 24-dehydrocholesterol reductase [Precursor] | desmosterol + FADH2(2-) -> cholesterol + FAD | endoplasmic reticulum | - | HGNC:2859 | -
C4STMO1r: C-4 sterol methyl oxidase (4,4-dimethylzymosterol) | 14-demethyllanosterol + 3 proton + 3 NADPH(4-) + 3 dioxygen -> 4beta-methylzymosterol-4alpha-carboxylic acid + 4 water + 3 NADP(3-) | endoplasmic reticulum | - | HGNC:10545 | -
C3STDH1r: C-3 sterol dehydrogenase (4-methylzymosterol) | 4beta-methylzymosterol-4alpha-carboxylic acid + NAD(1-) -> 3-dehydro-4-methylzymosterol + carbon dioxide + proton + NADH(2-) | endoplasmic reticulum | 5.3.3.1 | HGNC:13398 | -
SQLEr: Squalene epoxidase, endoplasmic reticular (NADP) | proton + NADPH(4-) + dioxygen + squalene -> (S)-2,3-epoxysqualene + water + NADP(3-) | endoplasmic reticulum | 1.14.13.132, 1.14.14.17, 1.14.99.7 | HGNC:11279 | -
SQLSr: Squalene synthase | 2 2-trans,6-trans-farnesyl diphosphate(3-) + proton + NADPH(4-) -> NADP(3-) + 2 diphosphate(3-) + squalene | endoplasmic reticulum | 2.5.1.21 | HGNC:3629 | -
DHCR241r: 24-dehydrocholesterol reductase [Precursor] | FADH2(2-) + zymosterol -> FAD + 5alpha-cholest-8-en-3beta-ol | endoplasmic reticulum | - | HGNC:2859 | -
EBP1r: 3-beta-hydroxysteroid-delta(8),delta(7)-isomerase | zymosterol -> 5alpha-cholesta-7,24-dien-3beta-ol | endoplasmic reticulum | 5.3.3.5 | HGNC:3133 | -